Ubiquinone and other terpenoid-quinone biosynthesis - Brevundimonas sp. M20
KEGG pathway breu00130
Organism: Brevundimonas sp. M20 (Prokaryotes > Bacteria > Alphaproteobacteria > Brevundimonas)
Genes are placed on KEGG's reference pathway by orthology. The organism may not use every step.
Only part of this genome's gene assignments is listed here.
Class: Metabolism > Metabolism of cofactors and vitamins

Reactions
2-Polyprenyl-6-hydroxyphenol => 2-Polyprenyl-6-methoxyphenol. 2-Polyprenyl-6-hydroxyphenol + S-Adenosyl-L-methionine <=> 2-Polyprenyl-6-methoxyphenol + S-Adenosyl-L-homocysteine (R08769, EC 2.1.1.222). Catalysed by 2-polyprenyl-6-hydroxyphenyl methylase / 3-demethylubiquinone-9 3-methyltransferase: ubiG (FKQ52_15480).
3-Demethylubiquinol => Ubiquinol. S-Adenosyl-L-methionine + 3-Demethylubiquinol <=> S-Adenosyl-L-homocysteine + Ubiquinol (R12657, EC 2.1.1.64). Catalysed by 2-polyprenyl-6-hydroxyphenyl methylase / 3-demethylubiquinone-9 3-methyltransferase: ubiG.
Phylloquinone => Phylloquinol. Phylloquinone + NADH + H+ <=> Phylloquinol + NAD+ (R03816, EC 1.6.5.2). Catalysed by NAD(P)H dehydrogenase (quinone): wrbA (FKQ52_07420).
Menaquinone => Menaquinol. Menaquinone + H+ + NADH <=> Menaquinol + NAD+ (R02964, EC 1.6.5.2). Catalysed by NAD(P)H dehydrogenase (quinone): wrbA.
